One subsystem of GFM_MEintmetabat11576_SEED_model (celawson87/reverseEcology), a genome-scale metabolic model of an organism or community that the file does not name: 7 reactions and 7 genes.
The model file names no subsystems; reactions are grouped by the subsystem or pathway that their identifiers have in BiGG, VMH, KEGG or MetaCyc, so a group may be only a fragment of its pathway.

1. Acetyl-CoA:D-glucosamine-1-phosphate N-acetyltransferase, EC 2.3.1.4
   D-Glucosamine1-phosphate + Acetyl-CoA → H+ + N-Acetyl-D-glucosamine1-phosphate + CoA  (cytosol_0)
   Genes: kb|g.236129.CDS.560 and kb|g.236129.CDS.560

2. UTP:N-acetyl-alpha-D-glucosamine-1-phosphate uridylyltransferase, EC 2.7.7.23
   N-Acetyl-D-glucosamine1-phosphate + UTP ⇌ PPi + UDP-N-acetylglucosamine  (cytosol_0)
   Genes: kb|g.236129.CDS.560 and kb|g.236129.CDS.560

3. Phosphoenolpyruvate:UDP-N-acetyl-D-glucosamine, EC 2.5.1.7
   Phosphoenolpyruvate + UDP-N-acetylglucosamine ⇌ UDP-N-acetylglucosamine enolpyruvate + H+ + Phosphate  (cytosol_0)
   Genes: kb|g.236129.CDS.1041

4. UDP-N-acetylmuramate:NADP+ oxidoreductase, EC 1.1.1.158
   UDP-MurNAc + NADP ⇌ UDP-N-acetylglucosamine enolpyruvate + H+ + NADPH  (cytosol_0)
   Genes: kb|g.236129.CDS.53

5. UDP-N-acetyl-D-glucosamine 4-epimerase, EC 5.1.3.7
   UDP-N-acetylglucosamine ⇌ UDP-N-acetyl-D-galactosamine  (cytosol_0)
   Genes: kb|g.236129.CDS.731

6. N-Acetylneuraminate pyruvate-lyase (pyruvate-phosphorylating), EC 2.5.1.56
   H2O + N-Acetyl-D-mannosamine + Phosphoenolpyruvate → H+ + Phosphate + Neu5Ac  (cytosol_0)
   Genes: kb|g.236129.CDS.244 or kb|g.236129.CDS.81

7. D-Glucosamine 1-phosphate 1,6-phosphomutase, EC 5.4.2.2
   D-Glucosamine1-phosphate ⇌ D-Glucosamine phosphate  (cytosol_0)
   Genes: kb|g.236129.CDS.380

Genes: kb|g.236129.CDS.560, kb|g.236129.CDS.1041, kb|g.236129.CDS.244, kb|g.236129.CDS.81, kb|g.236129.CDS.731, kb|g.236129.CDS.380, kb|g.236129.CDS.53

Subsystem: Amino sugar and nucleotide sugar metabolism